Glycosphingolipid metabolism in Homo sapiens
Subsystem of blankName (saracardoso/Metabolic_Models), a genome-scale metabolic model of Homo sapiens. It holds 21 reactions and 78 genes.

reaction | equation | compartment | EC | gene rule | PMID
MAR00787 | glucosylceramide pool + H2O → ceramide pool + glucose | lysosome | 3.2.1.45 | GBA1 or SAPCD1 | -
MAR00794 | dehydroepiandrosterone sulfate + H2O → dehydroepiandrosterone + H+ + sulfate | cytosol | 3.1.6.2 | STS | - Closed in the default model.
MAR00797 | H2O + SM pool → ceramide pool + H+ + phosphocholine | lysosome | 3.1.4.12 | SMPD3 or SMPD2 or SMPD4 or SMPD1 or ENPP7 | - Closed in the default model.
MAR00808 | globoside + H2O → globotriaosylceramide + N-acetylgalactosamine | lysosome | 3.2.1.52 | HEXB or HEXD or HEXA | -
MAR00804 | globotriaosylceramide + H2O → galactose + LacCer pool | lysosome | 3.2.1.52 | HEXB or HEXD or HEXA | -
MAR00832 | GM1 + H2O → galactose + GM2 | lysosome | 3.2.1.23 | LCT and GLB1L and GLB1 and TMPPE | - Closed in the default model.
MAR00835 | GM2 + GM2A → GM2A-GM2 | lysosome | - | GM2A | -
MAR00836 | GM2A-GM2 + H2O → GM2A + GM3 + N-acetylgalactosamine | lysosome | 3.2.1.52 | HEXB or HEXD or HEXA | -
MAR00826 | GM3 + H2O → LacCer pool + N-acetylneuraminate | lysosome | 3.2.1.18 | NEU2 or NEU3 or NEU4 or NEU1 | -
MAR00914 | H2O + psychosine → galactose + sphingosine | lysosome | 3.2.1.46 | GALC | 8281145 Closed in the default model.
MAR00919 | ceramide pool + UDP-galactose → D-galactosyl-N-acylsphingosine + H+ + UDP | cytosol | 2.4.1.45 | UGT8 | 9125199, 423891, 423891, 423891, 9125199, 9125199 Closed in the default model.
MAR00924 | D-galactosyl-N-acylsphingosine + UDP-galactose → digalactosylceramide + H+ + UDP | cytosol | 2.4.1.- | GLT8D1 or B4GALT7 or PIGV or PIGB or POMGNT1 or B4GALT1 or UGGT2 or GALNTL5 or GALNT7 or B4GALT2 or A4GNT or B4GALT6 or PIGZ or GLT8D2 or B4GALT4 or GCNT7 or STT3A or UGGT1 or B4GALNT3 or PIGM or OGT or GBGT1 or B3GNT7 or B4GALT5 or B4GALT3 or B3GALT2 or B3GALNT2 or POGLUT1 or STT3B or B4GALNT2 or MGAT5B or B3GNT2 or B3GALT1 or FUT9 or POFUT3 or QTGAL or B3GNT4 or B3GNT5 or B3GNT8 or B3GNT3 or FUT7 or B4GALNT4 or B3GALT5 or B3GLCT or ALG1L1P or FUT4 or POFUT4 or B3GNT6 or GLT6D1 or MGAT4D or B3GNT9 or ALG1L2 | 7930586, 7930586, 7930586
MAR00920 | ceramide pool + UDP-galactose → D-galactosyl-N-acylsphingosine + H+ + UDP | Golgi apparatus | 2.4.1.45 | UGT8 | 9125199, 423891, 423891, 423891, 9125199, 9125199 Closed in the default model.
MAR00925 | D-galactosyl-N-acylsphingosine + UDP-galactose → digalactosylceramide + H+ + UDP | Golgi apparatus | 2.4.1.- | GLT8D1 or B4GALT7 or PIGV or PIGB or POMGNT1 or B4GALT1 or UGGT2 or GALNTL5 or GALNT7 or B4GALT2 or A4GNT or B4GALT6 or PIGZ or GLT8D2 or B4GALT4 or GCNT7 or STT3A or UGGT1 or B4GALNT3 or PIGM or OGT or GBGT1 or B3GNT7 or B4GALT5 or B4GALT3 or B3GALT2 or B3GALNT2 or POGLUT1 or STT3B or B4GALNT2 or MGAT5B or B3GNT2 or B3GALT1 or FUT9 or POFUT3 or QTGAL or B3GNT4 or B3GNT5 or B3GNT8 or B3GNT3 or FUT7 or B4GALNT4 or B3GALT5 or B3GLCT or ALG1L1P or FUT4 or POFUT4 or B3GNT6 or GLT6D1 or MGAT4D or B3GNT9 or ALG1L2 | 7930586, 7930586, 7930586 Closed in the default model.
MAR00921 | ceramide pool + UDP-galactose → D-galactosyl-N-acylsphingosine + H+ + UDP | endoplasmic reticulum | 2.4.1.45 | UGT8 | 9125199, 423891, 423891, 423891, 9125199, 9125199 Closed in the default model.
MAR00926 | glucosylceramide pool + UDP-galactose → H+ + LacCer pool + UDP | cytosol | 2.4.1.- | GLT8D1 or B4GALT7 or PIGV or PIGB or POMGNT1 or B4GALT1 or UGGT2 or GALNTL5 or GALNT7 or B4GALT2 or A4GNT or B4GALT6 or PIGZ or GLT8D2 or B4GALT4 or GCNT7 or STT3A or UGGT1 or B4GALNT3 or PIGM or OGT or GBGT1 or B3GNT7 or B4GALT5 or B4GALT3 or B3GALT2 or B3GALNT2 or POGLUT1 or STT3B or B4GALNT2 or MGAT5B or B3GNT2 or B3GALT1 or FUT9 or POFUT3 or QTGAL or B3GNT4 or B3GNT5 or B3GNT8 or B3GNT3 or FUT7 or B4GALNT4 or B3GALT5 or B3GLCT or ALG1L1P or FUT4 or POFUT4 or B3GNT6 or GLT6D1 or MGAT4D or B3GNT9 or ALG1L2 | 11172001, 11172001, 11172001 Closed in the default model.
N-Acylsphingosine Galactosyltransferase | UDP-galactose + ceramide pool → H+ + UDP + D-galactosyl-N-acylsphingosine | extracellular | 2.4.1.47 | - | 423891, 9125199 Closed in the default model.
N-Acylsphingosine Galactosyltransferase | UDP-galactose + ceramide pool → H+ + UDP + D-galactosyl-N-acylsphingosine | nucleus | 2.4.1.47 | - | 423891, 9125199 Closed in the default model.
MAR00790 | H2O + sulfatide → D-galactosyl-N-acylsphingosine + H+ + sulfate | lysosome | 3.1.6.8 | ARSD or ARSA or ARSL | - Closed in the default model.
MAR00792 | D-galactosyl-N-acylsphingosine + PAPS → H+ + PAP + sulfatide | lysosome | 2.8.2.11 | GAL3ST1 | - Closed in the default model.
MAR00793 | D-galactosyl-N-acylsphingosine + H2O → ceramide pool + glucose | lysosome | 3.2.1.46 | GALC | - Closed in the default model.

Genes: GBA1, SAPCD1, ARSD, ARSA, ARSL, GAL3ST1, GALC, STS, SMPD3, SMPD2, SMPD4, SMPD1, ENPP7, HEXB, HEXD, HEXA, NEU2, NEU3, NEU4, NEU1, LCT, GLB1L, GLB1, TMPPE, GM2A, UGT8, GLT8D1, B4GALT7, PIGV, PIGB, POMGNT1, B4GALT1, UGGT2, GALNTL5, GALNT7, B4GALT2, A4GNT, B4GALT6, PIGZ, GLT8D2, B4GALT4, GCNT7, STT3A, UGGT1, B4GALNT3, PIGM, OGT, GBGT1, B3GNT7, B4GALT5, B4GALT3, B3GALT2, B3GALNT2, POGLUT1, STT3B, B4GALNT2, MGAT5B, B3GNT2, B3GALT1, FUT9, POFUT3, QTGAL, B3GNT4, B3GNT5, B3GNT8, B3GNT3, FUT7, B4GALNT4, B3GALT5, B3GLCT, ALG1L1P, FUT4, POFUT4, B3GNT6, GLT6D1, MGAT4D, B3GNT9, ALG1L2